One subsystem of AGORA2 Klebsiella pneumoniae subsp pneumoniae KPNIH11, a genome-scale metabolic model of Klebsiella pneumoniae subsp pneumoniae KPNIH11, version 2.01: 15 reactions and 22 genes.
Reactions are grouped by the subsystem they have in other AGORA2 strains.

1. 5aizc decarboxylase, EC 4.1.1.21
   5-amino-1-(5-phospho-D-ribosyl)imidazole-4-carboxylate + H+ => 5-amino-1-(5-phospho-D-ribosyl)imidazole + CO2  (cytoplasm)
   Genes: (KPNIH11_RS24030 and KPNIH11_RS24025) or KPNIH11_RS24025 or KPNIH11_RS24030

2. 5-Hydroxyisourate amidohydrolase
   5-Hydroxyisourate + H2O <=> 5-Hydroxy-2-oxo-4-ureido-2,5-dihydro-1H-imidazole-5-carboxylate + H+  (cytoplasm)
   Genes: WP_004152268.1 or WP_002898996.1 or KPNIH11_RS12605

3. Adenosine Deaminase, EC 3.5.4.4
   Adenosine + H2O + H+ => Inosine + Ammonium  (cytoplasm)
   Genes: WP_004151209.1 or KPNIH11_RS13390

4. Purine-Nucleoside Phosphorylase (Inosine), EC 2.4.2.1, 2.4.2.15
   Inosine + phosphate <=> Hypoxanthine + alpha-D-Ribose 1-phosphate  (cytoplasm)
   Genes: KPNIH11_RS22350 or WP_002887789.1

5. Purine-Nucleoside Phosphorylase (Deoxyinosine), EC 2.4.2.1, 2.4.2.4
   Deoxyinosine + phosphate <=> 2-Deoxy-D-ribose 1-phosphate + Hypoxanthine  (cytoplasm)
   Genes: KPNIH11_RS22350 or WP_002887789.1

6. Purine-Nucleoside Phosphorylase (Deoxyadenosine), EC 2.4.2.1
   2-deoxyadenosine + phosphate <=> 2-Deoxy-D-ribose 1-phosphate + Adenine  (cytoplasm)
   Genes: KPNIH11_RS22350 or WP_002887789.1

7. Purine-Nucleoside Phosphorylase (Deoxyguanosine), EC 2.4.2.1, 2.4.2.4
   Deoxyguanosine + phosphate <=> 2-Deoxy-D-ribose 1-phosphate + Guanine  (cytoplasm)
   Genes: KPNIH11_RS22350 or WP_002887789.1

8. Guanine Deaminase, EC 3.5.4.3
   Guanine + H2O + H+ => Ammonium + Xanthine  (cytoplasm)
   Genes: WP_002905525.1 or KPNIH11_RS10495 or KPNIH11_RS13390 or WP_004151209.1

9. Xanthine phosphoribosyltransferase, reversible, EC 2.4.2.22, 2.4.2.8
   Diphosphate + Xanthosine 5-phosphate <=> 5-Phospho-alpha-D-ribose 1-diphosphate + Xanthine  (cytoplasm)
   Genes: KPNIH11_RS09730 or KPNIH11_RS07400 or WP_002889733.1

10. Purine-Nucleoside Phosphorylase (Guanosine), EC 2.4.2.1, 2.4.2.15
   Guanosine + phosphate <=> Guanine + alpha-D-Ribose 1-phosphate  (cytoplasm)
   Genes: KPNIH11_RS22350 or WP_002887789.1

11. Purine nucleoside:orthophosphate ribosyltransferase
   Nebularine + phosphate <=> Purine + alpha-D-Ribose 1-phosphate  (cytoplasm)
   Genes: WP_002887789.1

12. adenosine hydrolase, EC 3.2.2.8
   Adenosine + H2O => Adenine + D-ribose  (cytoplasm)
   Genes: KPNIH11_RS13635 or KPNIH11_RS22545 or WP_004151492.1 or KPNIH11_RS02665

13. allantoinase, EC 3.5.2.5
   Allantoin + H2O => allantoate + H+  (cytoplasm)
   Genes: WP_002905520.1

14. Allantoate amidinohydrolase, EC 3.5.3.4
   allantoate + H2O <=> (-)-Ureidoglycolate + Urea  (cytoplasm)
   Genes: WP_004151698.1

15. 5-Nucleotidase (IMP), EC 3.1.3.5, 3.1.3.99
   H2O + IMP => Inosine + phosphate  (cytoplasm)
   Genes: KPNIH11_RS11080 or KPNIH11_RS23945

Subsystem: Purine catabolism